# Cardiolipin Biosynthesis CL(22:5(4Z,7Z,10Z,13Z,16Z)/18:4(6Z,9Z,12Z,15Z)/22:6(4Z,7Z,10Z,13Z,16Z,19Z)/20:3(11Z,14Z,17Z)) (SMP0244820)

Organism: Homo sapiens
Category: Metabolite Pathway / Metabolic

## Summary
Cardiolipin (CL) is an important component of the inner mitochondrial membrane where it constitutes about 20% of the total lipid composition. It is essential for the optimal function of numerous enzymes that are involved in mitochondrial energy metabolism (Wikipedia). Cardiolipin biosynthesis occurs mainly in the mitochondria, but there also exists an alternative synthesis route for CDP-diacylglycerol that takes place in the endoplasmic reticulum. This second route may supplement this pathway. All membrane-localized enzymes are coloured dark green in the image. First, dihydroxyacetone phosphate (or glycerone phosphate) from glycolysis is used by the cytosolic enzyme glycerol-3-phosphate dehydrogenase [NAD(+)] to synthesize sn-glycerol 3-phosphate. Second, the mitochondrial outer membrane enzyme glycerol-3-phosphate acyltransferase esterifies an acyl-group to the sn-1 position of sn-glycerol 3-phosphate to form 1-acyl-sn-glycerol 3-phosphate (lysophosphatidic acid or LPA). Third, the enzyme 1-acyl-sn-glycerol-3-phosphate acyltransferase converts LPA into phosphatidic acid (PA or 1,2-diacyl-sn-glycerol 3-phosphate) by esterifying an acyl-group to the sn-2 position of the glycerol backbone. PA is then transferred to the inner mitochondrial membrane to continue cardiolipin synthesis. Fourth, magnesium-dependent phosphatidate cytidylyltransferase catalyzes the conversion of PA into CDP-diacylglycerol. Fifth, CDP-diacylglycerol--glycerol-3-phosphate 3-phosphatidyltransferase synthesizes phosphatidylglycerophosphate (PGP). Sixth, phosphatidylglycerophosphatase and protein-tyrosine phosphatase dephosphorylates PGP to form phosphatidylglycerol (PG). Last, cardiolipin synthase catalyzes the synthesis of cardiolipin by transferring a phosphatidyl group from a second CDP-diacylglycerol to PG. It requires a divalent metal cation cofactor.

## Reactions among these elements
1. Dihydroxyacetone phosphate + NADH => Glycerol 3-phosphate + NAD; catalyst: Glycerol-3-phosphate dehydrogenase [NAD(+)], cytoplasmic (GPD1)
2. Osbondoyl-CoA + Glycerol 3-phosphate => Coenzyme A + LysoPA(22:5(4Z,7Z,10Z,13Z,16Z)/0:0); catalyst: Glycerol-3-phosphate acyltransferase (GPAM)

## Proteins
Glycerol-3-phosphate dehydrogenase [NAD(+)], cytoplasmic (GPD1, P21695); 1-Acyl-sn-glycerol-3-phosphate acyltransferase epsilon (AGPAT5, Q9NUQ2); Phosphatidate cytidylyltransferase 2 (CDS2, O95674); CDP-diacylglycerol--glycerol-3-phosphate 3-phosphatidyltransferase, mitochondrial (PGS1, Q32NB8); Phosphatidylglycerophosphatase and protein-tyrosine phosphatase 1 (PTPMT1, Q8WUK0); Cardiolipin synthase (CRLS1, Q9UJA2); Glycerol-3-phosphate acyltransferase

## Genes in the diagram
GPAM

## Metabolites
Coenzyme A; Cytidine monophosphate; Cytidine triphosphate; Dihydroxyacetone phosphate; Glycerol 3-phosphate; Hydrogen Ion; LysoPA(22:5(4Z,7Z,10Z,13Z,16Z)/0:0); NAD; NADH; Osbondoyl-CoA; PA(22:5(4Z,7Z,10Z,13Z,16Z)/18:4(6Z,9Z,12Z,15Z)); PG(16:0/16:0); Phosphate; Pyrophosphate; Stearidonoyl-CoA; Water

## References
PMID 16678169, PMID 21173190, PMID 22409430, PMID 18238778, PMID 24549054, PMID 7772607, PMID 14702039, PMID 17974005